A KEGG organism pathway
Organism: Burkholderia pseudomallei 1106a (Prokaryotes > Bacteria > Betaproteobacteria > Burkholderia)
Genes are placed on KEGG's reference pathway by orthology. The organism may not use every step.
Only part of this genome's gene assignments is listed here. (part 1 of 2)

[Reaction sequence 1]
1. beta-D-Glucose 6-phosphate <=> D-Glucono-1,5-lactone 6-phosphate. beta-D-Glucose 6-phosphate + NADP+ <=> D-Glucono-1,5-lactone 6-phosphate + NADPH + H+ (R02736, EC 1.1.1.363, 1.1.1.49). Catalysed by glucose-6-phosphate 1-dehydrogenase: zwf (BURPS1106A_3053). Alternatively: beta-D-Glucose 6-phosphate + NAD+ <=> D-Glucono-1,5-lactone 6-phosphate + NADH + H+ (R10907, EC 1.1.1.363). Catalysed by glucose-6-phosphate 1-dehydrogenase: zwf.
2. D-Glucono-1,5-lactone 6-phosphate <=> 6-Phospho-D-gluconate. D-Glucono-1,5-lactone 6-phosphate + H2O <=> 6-Phospho-D-gluconate (R02035, EC 3.1.1.31). Catalysed by 6-phosphogluconolactonase: pgl (BURPS1106A_3054); 6-phosphogluconolactonase: BURPS1106A_1191.
3. 6-Phospho-D-gluconate <=> D-Ribulose 5-phosphate. 6-Phospho-D-gluconate + NADP+ <=> D-Ribulose 5-phosphate + CO2 + NADPH + H+ (R01528, EC 1.1.1.44). Catalysed by 6-phosphogluconate dehydrogenase: gnd (BURPS1106A_A2376). Alternatively: 6-Phospho-D-gluconate + NAD+ <=> D-Ribulose 5-phosphate + CO2 + NADH + H+ (R10221, EC 1.1.1.343). Catalysed by 6-phosphogluconate dehydrogenase: gnd.
4. D-Ribulose 5-phosphate <=> D-Xylulose 5-phosphate (R01529, EC 5.1.3.1). Catalysed by ribulose-phosphate 3-epimerase: rpe (BURPS1106A_3581).
5. From the product of step 3: D-Ribulose 5-phosphate <=> D-Ribose 5-phosphate. D-Ribose 5-phosphate <=> D-Ribulose 5-phosphate (R01056, EC 5.3.1.6). Catalysed by ribose 5-phosphate isomerase A: rpiA (BURPS1106A_1820); ribose 5-phosphate isomerase B: rpiB (BURPS1106A_A0359).
6. D-Ribose 5-phosphate + D-Xylulose 5-phosphate <=> Sedoheptulose 7-phosphate + D-Glyceraldehyde 3-phosphate. Sedoheptulose 7-phosphate + D-Glyceraldehyde 3-phosphate <=> D-Ribose 5-phosphate + D-Xylulose 5-phosphate (R01641, EC 2.2.1.1). Catalysed by transketolase: BURPS1106A_2568.
7. Sedoheptulose 7-phosphate + D-Glyceraldehyde 3-phosphate <=> D-Erythrose 4-phosphate + D-Fructose 6-phosphate (R08575, EC 2.2.1.2). Catalysed by transaldolase: tal (BURPS1106A_1174).
8. D-Erythrose 4-phosphate + D-Xylulose 5-phosphate <=> D-Fructose 6-phosphate + D-Glyceraldehyde 3-phosphate. D-Fructose 6-phosphate + D-Glyceraldehyde 3-phosphate <=> D-Erythrose 4-phosphate + D-Xylulose 5-phosphate (R01067, EC 2.2.1.1). Catalysed by transketolase: BURPS1106A_2568.
9. D-Fructose 6-phosphate <=> alpha-D-Glucose 6-phosphate. alpha-D-Glucose 6-phosphate <=> D-Fructose 6-phosphate (R13199, EC 5.3.1.9). Catalysed by glucose-6-phosphate isomerase: pgi (BURPS1106A_2347).
10. alpha-D-Glucose 6-phosphate <=> beta-D-Glucose 6-phosphate (R02739, EC 5.3.1.9). Catalysed by glucose-6-phosphate isomerase: pgi.

[Reaction sequence 2]
1. Benzoate <=> (1R,6S)-1,6-Dihydroxycyclohexa-2,4-diene-1-carboxylate. Benzoate + NADH + H+ + Oxygen <=> (1R,6S)-1,6-Dihydroxycyclohexa-2,4-diene-1-carboxylate + NAD+ (R05621, EC 1.14.12.10). Catalysed by benzoate/toluate 1,2-dioxygenase subunit alpha: benA (BURPS1106A_A2581); benzoate/toluate 1,2-dioxygenase subunit beta: benB (BURPS1106A_A2582); benzoate/toluate 1,2-dioxygenase reductase component: benC (BURPS1106A_A2583).
2. (1R,6S)-1,6-Dihydroxycyclohexa-2,4-diene-1-carboxylate <=> Catechol. (1R,6S)-1,6-Dihydroxycyclohexa-2,4-diene-1-carboxylate + NAD+ <=> Catechol + NADH + CO2 + H+ (R00813, EC 1.3.1.25). Catalysed by dihydroxycyclohexadiene carboxylate dehydrogenase: benD (BURPS1106A_A2584).
3. New starting compound: Toluate <=> cis-1,2-Dihydroxy-4-methylcyclohexa-3,5-diene-1-carboxylate. Toluate + Oxygen + NADH + H+ <=> cis-1,2-Dihydroxy-4-methylcyclohexa-3,5-diene-1-carboxylate + NAD+ (R05290, EC 1.14.12.-). Catalysed by benzoate/toluate 1,2-dioxygenase subunit alpha: benA; benzoate/toluate 1,2-dioxygenase subunit beta: benB; benzoate/toluate 1,2-dioxygenase reductase component: benC.
4. cis-1,2-Dihydroxy-4-methylcyclohexa-3,5-diene-1-carboxylate <=> 4-Methylcatechol. cis-1,2-Dihydroxy-4-methylcyclohexa-3,5-diene-1-carboxylate + NAD+ <=> 4-Methylcatechol + CO2 + NADH + H+ (R05292, EC 1.3.1.67). Catalysed by dihydroxycyclohexadiene carboxylate dehydrogenase: benD.
5. New starting compound: o-Toluate <=> 1,2-Dihydroxy-6-methylcyclohexa-3,5-dienecarboxylate. o-Toluate + Oxygen + NADH + H+ <=> 1,2-Dihydroxy-6-methylcyclohexa-3,5-dienecarboxylate + NAD+ (R05428, EC 1.14.12.-). Catalysed by benzoate/toluate 1,2-dioxygenase subunit alpha: benA; benzoate/toluate 1,2-dioxygenase subunit beta: benB; benzoate/toluate 1,2-dioxygenase reductase component: benC.
6. 1,2-Dihydroxy-6-methylcyclohexa-3,5-dienecarboxylate <=> 2,3-Dihydroxytoluene. 1,2-Dihydroxy-6-methylcyclohexa-3,5-dienecarboxylate + NAD+ <=> 2,3-Dihydroxytoluene + NADH + CO2 + H+ (R05314, EC 1.3.1.68). Catalysed by dihydroxycyclohexadiene carboxylate dehydrogenase: benD.
7. New starting compound: m-Methylbenzoate <=> 1,6-Dihydroxy-5-methylcyclohexa-2,4-dienecarboxylate. m-Methylbenzoate + NADH + Oxygen + H+ <=> 1,6-Dihydroxy-5-methylcyclohexa-2,4-dienecarboxylate + NAD+ (R05665, EC 1.14.12.-). Catalysed by benzoate/toluate 1,2-dioxygenase subunit alpha: benA; benzoate/toluate 1,2-dioxygenase subunit beta: benB; benzoate/toluate 1,2-dioxygenase reductase component: benC.
8. 1,6-Dihydroxy-5-methylcyclohexa-2,4-dienecarboxylate <=> 2,3-Dihydroxytoluene. 1,6-Dihydroxy-5-methylcyclohexa-2,4-dienecarboxylate + NAD+ <=> 2,3-Dihydroxytoluene + CO2 + NADH + H+ (R05309, EC 1.3.1.-). Catalysed by dihydroxycyclohexadiene carboxylate dehydrogenase: benD.

[Reaction sequence 3]
1. Oxaloacetate + Propanoyl-CoA <=> 2-Methylcitrate. 2-Methylcitrate + CoA <=> Propanoyl-CoA + Oxaloacetate + H2O (R00931, EC 2.3.3.5). Catalysed by 2-methylcitrate synthase: prpC (BURPS1106A_A0289).
2. 2-Methylcitrate <=> 2-Methyl-trans-aconitate. 2-Methylcitrate <=> 2-Methyl-trans-aconitate + H2O (R11263, EC 4.2.1.117). Catalysed by 2-methylcitrate dehydratase (2-methyl-trans-aconitate forming): acnD (BURPS1106A_A0290).
3. 2-Methyl-trans-aconitate <=> (Z)-But-2-ene-1,2,3-tricarboxylate (R11264, EC 5.3.3.-). Catalysed by 2-methylaconitate isomerase: prpF (BURPS1106A_A0291).
4. (Z)-But-2-ene-1,2,3-tricarboxylate <=> (2S,3R)-3-Hydroxybutane-1,2,3-tricarboxylate. (2S,3R)-3-Hydroxybutane-1,2,3-tricarboxylate <=> (Z)-But-2-ene-1,2,3-tricarboxylate + H2O (R04425, EC 4.2.1.99). Catalysed by aconitate hydratase A / 2-methylisocitrate dehydratase: acnA (BURPS1106A_A2340).
5. (2S,3R)-3-Hydroxybutane-1,2,3-tricarboxylate <=> Succinate. (2S,3R)-3-Hydroxybutane-1,2,3-tricarboxylate <=> Pyruvate + Succinate (R00409, EC 4.1.3.30). Catalysed by isocitrate/methylisocitrate lyase: aceA (BURPS1106A_2524); methylisocitrate lyase: prpB (BURPS1106A_A0288).
6. Succinate <=> Fumarate. Quinone + Succinate <=> Hydroquinone + Fumarate (R02164, EC 1.3.5.1). Catalysed by succinate dehydrogenase flavoprotein subunit: sdhA (BURPS1106A_A2332); succinate dehydrogenase iron-sulfur subunit: sdhB (BURPS1106A_A2331), BURPS1106A_A3049; succinate dehydrogenase cytochrome b subunit: sdhC (BURPS1106A_A2334); succinate dehydrogenase membrane anchor subunit: sdhD (BURPS1106A_A2333).
7. Fumarate <=> (S)-Malate. (S)-Malate <=> Fumarate + H2O (R01082, EC 4.2.1.2). Catalysed by fumarate hydratase, class I: BURPS1106A_A0527; fumarate hydratase, class II: fumC (BURPS1106A_2886).
8. (S)-Malate <=> Oxaloacetate. (S)-Malate + NAD+ <=> Oxaloacetate + NADH + H+ (R00342, EC 1.1.1.37). Catalysed by malate dehydrogenase: BURPS1106A_A2336.

[Reaction sequence 4]
1. beta-D-Glucose 6-phosphate <=> D-Glucono-1,5-lactone 6-phosphate. Reaction R02736 (zwf), as in step 1 of reaction sequence 1.
2. D-Glucono-1,5-lactone 6-phosphate <=> 6-Phospho-D-gluconate. Reaction R02035 (pgl, BURPS1106A_1191), as in step 2 of reaction sequence 1.
3. 6-Phospho-D-gluconate <=> 2-Dehydro-3-deoxy-6-phospho-D-gluconate. 6-Phospho-D-gluconate <=> 2-Dehydro-3-deoxy-6-phospho-D-gluconate + H2O (R02036, EC 4.2.1.12). Catalysed by phosphogluconate dehydratase: edd (BURPS1106A_3442).
4. 2-Dehydro-3-deoxy-6-phospho-D-gluconate <=> D-Glyceraldehyde 3-phosphate + Pyruvate (R05605, EC 4.1.2.14). Catalysed by 2-dehydro-3-deoxyphosphogluconate aldolase / (4S)-4-hydroxy-2-oxoglutarate aldolase: eda (BURPS1106A_3441).

[Reaction sequence 5]
1. Catechol <=> cis,cis-Muconate. Catechol + Oxygen <=> cis,cis-Muconate (R00817, EC 1.13.11.1). Catalysed by catechol 1,2-dioxygenase: catA (BURPS1106A_A2567).
2. cis,cis-Muconate <=> (S)-5-Oxo-2,5-dihydrofuran-2-acetate (R06989, EC 5.5.1.1). Catalysed by muconate cycloisomerase: catB (BURPS1106A_A2566).
3. (S)-5-Oxo-2,5-dihydrofuran-2-acetate <=> 2-Oxo-2,3-dihydrofuran-5-acetate (R06990, EC 5.3.3.4). Catalysed by muconolactone D-isomerase: catC (BURPS1106A_A2568).
4. 2-Oxo-2,3-dihydrofuran-5-acetate <=> 3-Oxoadipate. 2-Oxo-2,3-dihydrofuran-5-acetate + H2O <=> 3-Oxoadipate (R02991, EC 3.1.1.24). Catalysed by 3-oxoadipate enol-lactonase: pcaD (BURPS1106A_A0057).

[Reaction sequence 6 (genes listed for only part of it)]
1. Sulfate <=> Adenylyl sulfate. ATP + Sulfate <=> Diphosphate + Adenylyl sulfate (R00529, EC 2.7.7.4). Catalysed by sulfate adenylyltransferase subunit 1: cysN (BURPS1106A_1017); sulfate adenylyltransferase subunit 2: cysD (BURPS1106A_1016), cysD (BURPS1106A_2563).
2. Adenylyl sulfate <=> 3'-Phosphoadenylyl sulfate. ATP + Adenylyl sulfate <=> ADP + 3'-Phosphoadenylyl sulfate (R00509, EC 2.7.1.25). Catalysed by adenylylsulfate kinase: cysC (BURPS1106A_2056), cysC (BURPS1106A_2580), cysC (BURPS1106A_2733), cysC (BURPS1106A_A2619).
3. 3'-Phosphoadenylyl sulfate <=> Sulfite. Thioredoxin + 3'-Phosphoadenylyl sulfate <=> Thioredoxin disulfide + Sulfite + Adenosine 3',5'-bisphosphate (R02021, EC 1.8.4.8). Catalysed by phosphoadenosine phosphosulfate reductase: BURPS1106A_1015.
4. Sulfite <=> Hydrogen sulfide. Reaction R00858 or R00859.

[Reaction sequence 7]
1. Nitrate <=> Nitrite. Nitrite + Acceptor + H2O <=> Nitrate + Reduced acceptor (R00798, EC 1.7.99.-). Catalysed by assimilatory nitrate reductase catalytic subunit: narB (BURPS1106A_0571).
2. Nitrite <=> Ammonia. Ammonia + 3 NAD+ + 2 H2O <=> Nitrite + 3 NADH + 3 H+ (R00787, EC 1.7.1.15, 1.7.1.4). Catalysed by nitrite reductase (NADH) large subunit: nirB (BURPS1106A_A1665); nitrite reductase (NADH) small subunit: nirD (BURPS1106A_A1664); nitrite reductase [NAD(P)H] small subunit: nirD (BURPS1106A_0572); nitrite reductase [NAD(P)H] large subunit: nirB (BURPS1106A_0573). Alternatively: Ammonia + 3 NADP+ + 2 H2O <=> Nitrite + 3 NADPH + 3 H+ (R00789, EC 1.7.1.4). Catalysed by nitrite reductase [NAD(P)H] small subunit: nirD; nitrite reductase [NAD(P)H] large subunit: nirB.

[Reaction sequence 8 (genes listed for only part of it)]
1. CO2 + D-Ribulose 1,5-bisphosphate <=> 3-Phospho-D-glycerate. Reaction R00024.
2. 3-Phospho-D-glycerate <=> 3-Phospho-D-glyceroyl phosphate. ATP + 3-Phospho-D-glycerate <=> ADP + 3-Phospho-D-glyceroyl phosphate (R01512, EC 2.7.2.3). Catalysed by phosphoglycerate kinase: pgk (BURPS1106A_0838).
3. 3-Phospho-D-glyceroyl phosphate <=> D-Glyceraldehyde 3-phosphate. D-Glyceraldehyde 3-phosphate + Orthophosphate + NAD+ <=> 3-Phospho-D-glyceroyl phosphate + NADH + H+ (R01061, EC 1.2.1.12). Catalysed by glyceraldehyde 3-phosphate dehydrogenase (phosphorylating): gap (BURPS1106A_3467).
4. D-Glyceraldehyde 3-phosphate <=> Glycerone phosphate (R01015, EC 5.3.1.1). Catalysed by triosephosphate isomerase (TIM): tpiA (BURPS1106A_1296).
5. D-Glyceraldehyde 3-phosphate + Glycerone phosphate <=> D-Fructose 1,6-bisphosphate. D-Fructose 1,6-bisphosphate <=> Glycerone phosphate + D-Glyceraldehyde 3-phosphate (R01068, EC 4.1.2.13). Catalysed by fructose-bisphosphate aldolase, class II: fba (BURPS1106A_0841).
6. D-Fructose 1,6-bisphosphate <=> D-Fructose 6-phosphate. D-Fructose 1,6-bisphosphate + H2O <=> D-Fructose 6-phosphate + Orthophosphate (R00762, EC 3.1.3.11). Catalysed by fructose-1,6-bisphosphatase I: fbp (BURPS1106A_2987).
7. D-Fructose 6-phosphate + D-Glyceraldehyde 3-phosphate <=> D-Erythrose 4-phosphate + D-Xylulose 5-phosphate. Reaction R01067 (BURPS1106A_2568), as in step 8 of reaction sequence 1.
8. D-Erythrose 4-phosphate + Glycerone phosphate <=> Sedoheptulose 1,7-bisphosphate. Sedoheptulose 1,7-bisphosphate <=> Glycerone phosphate + D-Erythrose 4-phosphate (R01829, EC 4.1.2.13). Catalysed by fructose-bisphosphate aldolase, class II: fba.
9. From the product of step 7: D-Erythrose 4-phosphate + D-Fructose 6-phosphate <=> Sedoheptulose 7-phosphate + D-Glyceraldehyde 3-phosphate. Reaction R08575 (tal), as in step 7 of reaction sequence 1.
10. From the product of step 8: Sedoheptulose 1,7-bisphosphate <=> Sedoheptulose 7-phosphate. Reaction R01845.
11. Sedoheptulose 7-phosphate + D-Glyceraldehyde 3-phosphate <=> D-Ribose 5-phosphate + D-Xylulose 5-phosphate. Reaction R01641 (BURPS1106A_2568), as in step 6 of reaction sequence 1.
12. D-Ribose 5-phosphate <=> D-Ribulose 5-phosphate. Reaction R01056 (rpiA, rpiB), as in step 5 of reaction sequence 1.
13. From the product of step 11: D-Xylulose 5-phosphate <=> D-Ribulose 5-phosphate. Reaction R01529 (rpe), as in step 4 of reaction sequence 1.
14. D-Ribulose 5-phosphate <=> D-Ribulose 1,5-bisphosphate. Reaction R01523.

[Reaction sequence 9 (genes listed for only part of it)]
1. Acetyl-CoA <=> Pyruvate. Reaction R01196 or R10866.
2. Pyruvate <=> Phosphoenolpyruvate. ATP + Pyruvate + H2O <=> AMP + Phosphoenolpyruvate + Orthophosphate (R00199, EC 2.7.9.2). Catalysed by pyruvate, water dikinase: ppsA (BURPS1106A_2470).
3. Phosphoenolpyruvate <=> Oxaloacetate. Orthophosphate + Oxaloacetate <=> H2O + Phosphoenolpyruvate + CO2 (R00345, EC 4.1.1.31). Catalysed by phosphoenolpyruvate carboxylase: ppc (BURPS1106A_1075).
4. Oxaloacetate <=> (S)-Malate. Reaction R00342 (BURPS1106A_A2336), as in step 8 of reaction sequence 3.
5. (S)-Malate <=> Fumarate. Reaction R01082 (BURPS1106A_A0527, fumC), as in step 7 of reaction sequence 3.
6. Fumarate <=> Succinate. Reaction R02164 (sdhA, sdhB, BURPS1106A_A3049, sdhC, sdhD), as in step 6 of reaction sequence 3.
7. Succinate <=> Succinyl-CoA. ATP + Succinate + CoA <=> ADP + Orthophosphate + Succinyl-CoA (R00405, EC 6.2.1.5). Catalysed by succinyl-CoA synthetase alpha subunit: sucD (BURPS1106A_0818); succinyl-CoA synthetase beta subunit: sucC (BURPS1106A_0817).
8. Succinyl-CoA <=> 2-Oxoglutarate. Reaction R01197.
9. 2-Oxoglutarate <=> Isocitrate. Isocitrate + NADP+ <=> 2-Oxoglutarate + CO2 + NADPH + H+ (R00267, EC 1.1.1.42). Catalysed by isocitrate dehydrogenase: icd (BURPS1106A_0960).
10. Isocitrate <=> cis-Aconitate. Isocitrate <=> cis-Aconitate + H2O (R01900, EC 4.2.1.3). Catalysed by aconitate hydratase A / 2-methylisocitrate dehydratase: acnA.
11. cis-Aconitate <=> Citrate. Citrate <=> cis-Aconitate + H2O (R01325, EC 4.2.1.3). Catalysed by aconitate hydratase A / 2-methylisocitrate dehydratase: acnA.
12. Citrate <=> (3S)-Citryl-CoA. Reaction R01322.
13. (3S)-Citryl-CoA <=> Oxaloacetate + Acetyl-CoA. Reaction R00354.

[Reaction sequence 10 (genes listed for only part of it)]
1. 3,4-Dihydroxyphenylacetate <=> 2-Hydroxy-5-carboxymethylmuconate semialdehyde. 3,4-Dihydroxyphenylacetate + Oxygen <=> 2-Hydroxy-5-carboxymethylmuconate semialdehyde (R03303, EC 1.13.11.15). Catalysed by 3,4-dihydroxyphenylacetate 2,3-dioxygenase: hpaD (BURPS1106A_A0941).
2. 2-Hydroxy-5-carboxymethylmuconate semialdehyde <=> 5-Carboxymethyl-2-hydroxymuconate. 2-Hydroxy-5-carboxymethylmuconate semialdehyde + NAD+ + H2O <=> 5-Carboxymethyl-2-hydroxymuconate + NADH + H+ (R04418, EC 1.2.1.60). Catalysed by 5-carboxymethyl-2-hydroxymuconic-semialdehyde dehydrogenase: hpaE (BURPS1106A_A0940).
3. 5-Carboxymethyl-2-hydroxymuconate <=> 5-Carboxy-2-oxohept-3-enedioate (R04379, EC 5.3.3.10). Catalysed by 5-carboxymethyl-2-hydroxymuconate isomerase: hpaF (BURPS1106A_A0942).
4. 5-Carboxy-2-oxohept-3-enedioate <=> 2-Hydroxyhepta-2,4-dienedioate. Reaction R04380.
5. 2-Hydroxyhepta-2,4-dienedioate <=> 2-Oxohept-3-enedioate. Reaction R04134.

[Reaction sequence 11 (genes listed for only part of it)]
1. S,S-Dimethyl-beta-propiothetin <=> 3-(Methylthio)propanoate. Reaction R10333.
2. 3-(Methylthio)propanoate <=> 3-(Methylthio)propanoyl-CoA. ATP + 3-(Methylthio)propanoate + CoA <=> AMP + Diphosphate + 3-(Methylthio)propanoyl-CoA (R10820, EC 6.2.1.44). Catalysed by 3-(methylthio)propionyl---CoA ligase: BURPS1106A_2335.
3. 3-(Methylthio)propanoyl-CoA <=> 3-(Methylthio)acryloyl-CoA. 3-(Methylthio)propanoyl-CoA + Acceptor <=> 3-(Methylthio)acryloyl-CoA + Reduced acceptor (R11130, EC 1.3.99.41). Catalysed by 3-(methylsulfanyl)propanoyl-CoA dehydrogenase: BURPS1106A_2926.
4. 3-(Methylthio)acryloyl-CoA <=> Methanethiol + Acetaldehyde. Reaction R10936.

[Further reactions]
Acetyl-CoA <=> Malonyl-CoA. ATP + Acetyl-CoA + HCO3- <=> ADP + Orthophosphate + Malonyl-CoA (R00742, EC 6.4.1.2). Catalysed by acetyl-CoA carboxylase carboxyl transferase subunit alpha: accA (BURPS1106A_2594); acetyl-CoA carboxylase carboxyl transferase subunit beta: accD (BURPS1106A_A2304).
Acetoacetyl-CoA <=> Acetyl-CoA. 2 Acetyl-CoA <=> CoA + Acetoacetyl-CoA (R00238, EC 2.3.1.9). Catalysed by acetyl-CoA C-acetyltransferase: BURPS1106A_0072, BURPS1106A_0417, bktB (BURPS1106A_2197), phbA (BURPS1106A_2202), BURPS1106A_2331.
4-Hydroxy-2-oxopentanoate <=> Pyruvate + Acetaldehyde. Acetaldehyde + Pyruvate <=> 4-Hydroxy-2-oxopentanoate (R00750, EC 4.1.3.39). Catalysed by 4-hydroxy 2-oxovalerate aldolase: BURPS1106A_A2454.
Acetaldehyde <=> Acetyl-CoA. Acetaldehyde + CoA + NAD+ <=> Acetyl-CoA + NADH + H+ (R00228, EC 1.2.1.10). Catalysed by acetaldehyde dehydrogenase: BURPS1106A_A2455.
Acetoacetyl-CoA <=> (R)-3-Hydroxybutanoyl-CoA. (R)-3-Hydroxybutanoyl-CoA + NADP+ <=> Acetoacetyl-CoA + NADPH + H+ (R01977, EC 1.1.1.36). Catalysed by acetoacetyl-CoA reductase: phbB (BURPS1106A_2201), phbB (BURPS1106A_A2601).
Oxaloacetate + Acetyl-CoA <=> Citrate. Citrate + CoA <=> Acetyl-CoA + H2O + Oxaloacetate (R00351, EC 2.3.3.1, 2.3.3.5). Catalysed by citrate synthase: BURPS1106A_0946, gltA (BURPS1106A_A2329); 2-methylcitrate synthase: prpC.
Isocitrate <=> Oxalosuccinate. Isocitrate + NADP+ <=> Oxalosuccinate + NADPH + H+ (R01899, EC 1.1.1.42). Catalysed by isocitrate dehydrogenase: icd.
Oxalosuccinate <=> 2-Oxoglutarate. Oxalosuccinate <=> 2-Oxoglutarate + CO2 (R00268, EC 1.1.1.42). Catalysed by isocitrate dehydrogenase: icd.
2-Oxoglutarate <=> L-Glutamate. L-Glutamate + NADP+ + H2O <=> 2-Oxoglutarate + Ammonia + NADPH + H+ (R00248, EC 1.4.1.13, 1.4.1.3). Catalysed by glutamate dehydrogenase (NAD(P)+): BURPS1106A_3432; glutamate synthase (NADPH) large chain: gltB (BURPS1106A_3747); glutamate synthase (NADPH) small chain: gltD (BURPS1106A_3746).
5-Oxopentanoate <=> Glutarate. 5-Oxopentanoate + NAD+ + H2O <=> Glutarate + NADH + H+ (R02401, EC 1.2.1.20). Catalysed by succinate-semialdehyde dehydrogenase / glutarate-semialdehyde dehydrogenase: BURPS1106A_A0394.
Glycine <=> L-Serine. 5,10-Methylenetetrahydrofolate + Glycine + H2O <=> Tetrahydrofolate + L-Serine (R00945, EC 2.1.2.1). Catalysed by glycine hydroxymethyltransferase: glyA_1 (BURPS1106A_3234), glyA_2 (BURPS1106A_A0740).
Hydroxypyruvate <=> D-Glycerate. D-Glycerate + NAD+ <=> Hydroxypyruvate + NADH + H+ (R01388, EC 1.1.1.81). Catalysed by glyoxylate/hydroxypyruvate/2-ketogluconate reductase: tkrA (BURPS1106A_2151), BURPS1106A_2870; glyoxylate/hydroxypyruvate reductase: ghrA (BURPS1106A_0368).
D-Glycerate <=> 2-Phospho-D-glycerate. D-Glycerate + ATP <=> 2-Phospho-D-glycerate + ADP (R08572, EC 2.7.1.165). Catalysed by glycerate 2-kinase: glxK (BURPS1106A_2368), BURPS1106A_A0173.
2-Phospho-D-glycerate <=> Phosphoenolpyruvate. 2-Phospho-D-glycerate <=> Phosphoenolpyruvate + H2O (R00658, EC 4.2.1.11). Catalysed by enolase 1/2/3: eno (BURPS1106A_2631).
p-Tolualdehyde <=> Toluate. p-Tolualdehyde + NADP+ + H2O <=> Toluate + NADPH + H+ (R05289, EC 1.2.1.28). Catalysed by benzaldehyde dehydrogenase (NAD): BURPS1106A_0891.
2-Methylbenzaldehyde <=> o-Toluate. 2-Methylbenzaldehyde + NADP+ + H2O <=> o-Toluate + NADPH + H+ (R05663, EC 1.2.1.28). Catalysed by benzaldehyde dehydrogenase (NAD): BURPS1106A_0891.
3-Methylbenzaldehyde <=> m-Methylbenzoate. 3-Methylbenzaldehyde + NADP+ + H2O <=> m-Methylbenzoate + NADPH + H+ (R05664, EC 1.2.1.28). Catalysed by benzaldehyde dehydrogenase (NAD): BURPS1106A_0891.
Phenylacetic acid <=> Phenylacetyl-CoA. ATP + Phenylacetic acid + CoA <=> AMP + Diphosphate + Phenylacetyl-CoA (R02539, EC 6.2.1.30). Catalysed by phenylacetate-CoA ligase: paaF (BURPS1106A_3577).
Phenylacetyl-CoA <=> 2-(1,2-Epoxy-1,2-dihydrophenyl)acetyl-CoA. Phenylacetyl-CoA + Oxygen + NADPH + H+ <=> 2-(1,2-Epoxy-1,2-dihydrophenyl)acetyl-CoA + H2O + NADP+ (R09838, EC 1.14.13.149). Catalysed by ring-1,2-phenylacetyl-CoA epoxidase subunit PaaA: paaG (BURPS1106A_3836); ring-1,2-phenylacetyl-CoA epoxidase subunit PaaB: paaH (BURPS1106A_3837); ring-1,2-phenylacetyl-CoA epoxidase subunit PaaC: paaI (BURPS1106A_3838); ring-1,2-phenylacetyl-CoA epoxidase subunit PaaD: paaJ (BURPS1106A_3839); ring-1,2-phenylacetyl-CoA epoxidase subunit PaaE: paaK (BURPS1106A_3840).
2-(1,2-Epoxy-1,2-dihydrophenyl)acetyl-CoA <=> 2-Oxepin-2(3H)-ylideneacetyl-CoA (R09837, EC 5.3.3.18). Catalysed by 2-(1,2-epoxy-1,2-dihydrophenyl)acetyl-CoA isomerase: paaB (BURPS1106A_3575).
3-Oxo-5,6-dehydrosuberyl-CoA <=> 5-Carboxy-2-pentenoyl-CoA. 3-Oxo-5,6-dehydrosuberyl-CoA + CoA <=> 5-Carboxy-2-pentenoyl-CoA + Acetyl-CoA (R09839, EC 2.3.1.223). Catalysed by 2-(1,2-epoxy-1,2-dihydrophenyl)acetyl-CoA isomerase: paaB.
Acetate <=> Acetyl phosphate. ATP + Acetate <=> ADP + Acetyl phosphate (R00315, EC 2.7.2.1). Catalysed by acetate kinase: ackA (BURPS1106A_A2656).
Acetate <=> Acetyl-CoA. ATP + Acetate + CoA <=> AMP + Diphosphate + Acetyl-CoA (R00235, EC 6.2.1.1). Catalysed by acetyl-CoA synthetase: BURPS1106A_1539, acsA (BURPS1106A_A0530), BURPS1106A_A0827.
10-Formyltetrahydrofolate <=> 5,10-Methenyltetrahydrofolate. 5,10-Methenyltetrahydrofolate + H2O <=> 10-Formyltetrahydrofolate + H+ (R01655, EC 3.5.4.9). Catalysed by methylenetetrahydrofolate dehydrogenase (NADP+) / methenyltetrahydrofolate cyclohydrolase: folD (BURPS1106A_2672).
5,10-Methenyltetrahydrofolate <=> 5,10-Methylenetetrahydrofolate. 5,10-Methylenetetrahydrofolate + NADP+ <=> 5,10-Methenyltetrahydrofolate + NADPH (R01220, EC 1.5.1.5). Catalysed by methylenetetrahydrofolate dehydrogenase (NADP+) / methenyltetrahydrofolate cyclohydrolase: folD.
5,10-Methylenetetrahydrofolate <=> 5-Methyltetrahydrofolate. 5-Methyltetrahydrofolate + NAD+ <=> 5,10-Methylenetetrahydrofolate + NADH + H+ (R07168, EC 1.5.1.54). Catalysed by methylenetetrahydrofolate reductase (NADH): metF (BURPS1106A_3917).
(2R)-3-Sulfolactate <=> 3-Sulfopyruvate. (2R)-3-Sulfolactate + NAD+ <=> 3-Sulfopyruvate + NADH + H+ (R07136, EC 1.1.1.37). Catalysed by malate dehydrogenase: BURPS1106A_A2336.
L-Aspartate <=> 4-Phospho-L-aspartate. ATP + L-Aspartate <=> ADP + 4-Phospho-L-aspartate (R00480, EC 2.7.2.4). Catalysed by aspartate kinase: lysC (BURPS1106A_2591).
4-Phospho-L-aspartate <=> L-Aspartate 4-semialdehyde. L-Aspartate 4-semialdehyde + Orthophosphate + NADP+ <=> 4-Phospho-L-aspartate + NADPH + H+ (R02291, EC 1.2.1.11). Catalysed by aspartate-semialdehyde dehydrogenase: asd (BURPS1106A_A2311).
2-Dehydro-3-deoxy-D-gluconate <=> 2-Dehydro-3-deoxy-6-phospho-D-gluconate. ATP + 2-Dehydro-3-deoxy-D-gluconate <=> ADP + 2-Dehydro-3-deoxy-6-phospho-D-gluconate (R01541, EC 2.7.1.45). Catalysed by 2-dehydro-3-deoxygluconokinase: BURPS1106A_2154.
3-Oxopropanoate <=> Acetyl-CoA. 3-Oxopropanoate + CoA + NAD+ <=> Acetyl-CoA + CO2 + NADH + H+ (R00705, EC 1.2.1.18, 1.2.1.27). Catalysed by malonate-semialdehyde dehydrogenase (acetylating) / methylmalonate-semialdehyde dehydrogenase: mmsA_1 (BURPS1106A_4070), mmsA_2 (BURPS1106A_A0828), mmsA_3 (BURPS1106A_A1010).
3-Oxopropanoate <=> Acetyl-CoA. 3-Oxopropanoate + CoA + NADP+ <=> Acetyl-CoA + CO2 + NADPH + H+ (R00706, EC 1.2.1.18). Catalysed by malonate-semialdehyde dehydrogenase (acetylating) / methylmalonate-semialdehyde dehydrogenase: mmsA_1, mmsA_2, mmsA_3.
Glycerone <=> Glycerone phosphate. ATP + Glycerone <=> ADP + Glycerone phosphate (R01011, EC 2.7.1.29). Catalysed by triose/dihydroxyacetone kinase / FAD-AMP lyase (cyclizing): BURPS1106A_2108.
(S)-Malate <=> Pyruvate + CO2. (S)-Malate + NADP+ <=> Pyruvate + CO2 + NADPH + H+ (R00216, EC 1.1.1.40). Catalysed by malate dehydrogenase (oxaloacetate-decarboxylating)(NADP+): BURPS1106A_3476.
Benzaldehyde <=> Benzoate. Benzaldehyde + NAD+ + H2O <=> Benzoate + NADH + H+ (R01419, EC 1.2.1.28). Catalysed by benzaldehyde dehydrogenase (NAD): BURPS1106A_0891.
Anthranilate <=> Catechol. Anthranilate + Oxygen + NADH + H+ <=> Catechol + Ammonia + CO2 + NAD+ (R00823, EC 1.14.12.1). Catalysed by anthranilate 1,2-dioxygenase ferredoxin reductase component: BURPS1106A_A2560.
Anthranilate <=> Catechol. Anthranilate + Oxygen + NADPH + H+ <=> Catechol + Ammonia + CO2 + NADP+ (R00825, EC 1.14.12.1). Catalysed by anthranilate 1,2-dioxygenase ferredoxin reductase component: BURPS1106A_A2560.
Nitrous oxide <=> Nitrogen. Nitrogen + 2 Ferricytochrome c + H2O <=> Nitrous oxide + 2 Ferrocytochrome c + 2 H+ (R02804, EC 1.7.2.4). Catalysed by nitrous-oxide reductase: nosZ (BURPS1106A_2115).
Acetaldehyde <=> Acetate. Acetaldehyde + NAD+ + H2O <=> Acetate + NADH + H+ (R00710, EC 1.2.1.3). Catalysed by aldehyde dehydrogenase (NAD+): BURPS1106A_1083.
Acetaldehyde <=> Acetate. Acetaldehyde + NADP+ + H2O <=> Acetate + NADPH + H+ (R00711, EC 1.2.1.-). Catalysed by aldehyde dehydrogenase: eutE (BURPS1106A_4008).
Glycolate <=> Glyoxylate. Glycolate + NADP+ <=> Glyoxylate + NADPH + H+ (R00465, EC 1.1.1.79). Catalysed by glyoxylate/hydroxypyruvate/2-ketogluconate reductase: tkrA, BURPS1106A_2870; glyoxylate/hydroxypyruvate reductase: ghrA.
Glycolate <=> Glyoxylate. Glycolate + Oxygen <=> Glyoxylate + Hydrogen peroxide (R00475, EC 1.1.3.15). Catalysed by glycolate dehydrogenase FAD-linked subunit: BURPS1106A_3330; glycolate dehydrogenase FAD-binding subunit: glcE (BURPS1106A_3331); glycolate dehydrogenase iron-sulfur subunit: glcF (BURPS1106A_3332).
Glycolate <=> Glyoxylate. Glycolate + Acceptor <=> Glyoxylate + Reduced acceptor (R00476, EC 1.1.99.14). Catalysed by glycolate dehydrogenase FAD-linked subunit: BURPS1106A_3330; glycolate dehydrogenase FAD-binding subunit: glcE; glycolate dehydrogenase iron-sulfur subunit: glcF.
Succinate <=> Succinyl-CoA. Succinyl-CoA + Acetate <=> Acetyl-CoA + Succinate (R10343, EC 2.8.3.18). Catalysed by succinyl-CoA:acetate CoA-transferase: BURPS1106A_A0696.
Fumarate + Acetoacetate <=> 4-Fumarylacetoacetate. Acetoacetate + Fumarate <=> 4-Fumarylacetoacetate + H2O (R01364, EC 3.7.1.2). Catalysed by fumarylacetoacetase: fahA (BURPS1106A_3212); fumarylacetoacetate (FAA) hydrolase: BURPS1106A_0438.
(S)-Malate <=> Glyoxylate. (S)-Malate + CoA <=> Acetyl-CoA + H2O + Glyoxylate (R00472, EC 2.3.3.9). Catalysed by malate synthase: aceB (BURPS1106A_2528).
Pyruvate <=> Phosphoenolpyruvate. ATP + Pyruvate <=> ADP + Phosphoenolpyruvate (R00200, EC 2.7.1.40). Catalysed by pyruvate kinase: pyk (BURPS1106A_0840), pyk (BURPS1106A_A0174).
3-Phosphonopyruvate <=> Phosphonoacetaldehyde. 3-Phosphonopyruvate <=> Phosphonoacetaldehyde + CO2 (R04053, EC 4.1.1.82). Catalysed by phosphonopyruvate decarboxylase: ppd (BURPS1106A_A0817).
Phosphonoacetaldehyde <=> Phosphonoacetate. Phosphonoacetaldehyde + NAD+ + H2O <=> Phosphonoacetate + NADH + H+ (R04251, EC 1.2.1.-). Catalysed by phosphonoacetaldehyde dehydrogenase: BURPS1106A_A0492, BURPS1106A_A0815.
Phosphonoacetate <=> Acetate. Phosphonoacetate + H2O <=> Acetate + Orthophosphate (R00318, EC 3.11.1.2). Catalysed by phosphonoacetate hydrolase: phnA (BURPS1106A_A0491).
Pyruvate <=> Acetyl-CoA. Pyruvate + CoA + NAD+ <=> Acetyl-CoA + CO2 + NADH + H+ (R00209, EC 1.2.1.104). Catalysed by pyruvate dehydrogenase E1 component: pdhA (BURPS1106A_2667), BURPS1106A_A2324; dihydrolipoyl dehydrogenase: lpdA (BURPS1106A_1774), lpdA (BURPS1106A_2665), lpdA (BURPS1106A_A3064); pyruvate dehydrogenase E2 component (dihydrolipoyllysine-residue acetyltransferase): pdhB (BURPS1106A_2666).
Pyruvate + Succinate semialdehyde <=> 2,4-Dihydroxyhept-2-enedioate. Succinate semialdehyde + Pyruvate <=> 2,4-Dihydroxyhept-2-enedioate (R01647, EC 4.1.2.52). Catalysed by 4-hydroxy-2-oxoheptanedioate aldolase: hpaI (BURPS1106A_A0945).
Succinate semialdehyde <=> Succinate. Succinate semialdehyde + NAD+ + H2O <=> Succinate + NADH + H+ (R00713, EC 1.2.1.16). Catalysed by succinate-semialdehyde dehydrogenase / glutarate-semialdehyde dehydrogenase: BURPS1106A_A0394.
Succinate semialdehyde <=> Succinate. Succinate semialdehyde + NADP+ + H2O <=> Succinate + NADPH + H+ (R00714, EC 1.2.1.16, 1.2.1.79). Catalysed by succinate-semialdehyde dehydrogenase / glutarate-semialdehyde dehydrogenase: BURPS1106A_A0394.

Name of this pathway: Microbial metabolism in diverse environments - Burkholderia pseudomallei 1106a
KEGG pathway bpl01120
Class: Pathway map
